Biosynthesis of nucleotide sugars - Rhizobium sullae
KEGG pathway rsul01250
Organism: Rhizobium sullae (Prokaryotes > Bacteria > Alphaproteobacteria > Rhizobium)
Genes are placed on KEGG's reference pathway by orthology. The organism may not use every step.
Class: Pathway map

UDP-MurNAc biosynthesis, Fru-6P => UDP-MurNAc (module M00995, complete in this genome)
1) D-Fructose 6-phosphate => D-Glucosamine 6-phosphate. L-Glutamine + D-Fructose 6-phosphate <=> L-Glutamate + D-Glucosamine 6-phosphate (R00768, EC 2.6.1.16). Catalysed by glutamine---fructose-6-phosphate transaminase (isomerizing): glmS (N2599_08800), N2599_17235.
2) D-Glucosamine 6-phosphate => alpha-D-Glucosamine 1-phosphate. alpha-D-Glucosamine 1-phosphate <=> D-Glucosamine 6-phosphate (R02060, EC 5.4.2.10). Catalysed by phosphoglucosamine mutase: glmM (N2599_14270).
3) alpha-D-Glucosamine 1-phosphate => N-Acetyl-alpha-D-glucosamine 1-phosphate. Acetyl-CoA + alpha-D-Glucosamine 1-phosphate <=> CoA + N-Acetyl-alpha-D-glucosamine 1-phosphate (R05332, EC 2.3.1.157). Catalysed by bifunctional UDP-N-acetylglucosamine pyrophosphorylase / glucosamine-1-phosphate N-acetyltransferase: glmU (N2599_08805).
4) N-Acetyl-alpha-D-glucosamine 1-phosphate => UDP-N-acetyl-alpha-D-glucosamine. UTP + N-Acetyl-alpha-D-glucosamine 1-phosphate <=> Diphosphate + UDP-N-acetyl-alpha-D-glucosamine (R00416, EC 2.7.7.23). Catalysed by bifunctional UDP-N-acetylglucosamine pyrophosphorylase / glucosamine-1-phosphate N-acetyltransferase: glmU.
5) UDP-N-acetyl-alpha-D-glucosamine => UDP-N-acetyl-3-(1-carboxyvinyl)-D-glucosamine. Phosphoenolpyruvate + UDP-N-acetyl-alpha-D-glucosamine <=> UDP-N-acetyl-3-(1-carboxyvinyl)-D-glucosamine + Orthophosphate (R00660, EC 2.5.1.7). Catalysed by UDP-N-acetylglucosamine 1-carboxyvinyltransferase: murA (N2599_01075).
6) UDP-N-acetyl-3-(1-carboxyvinyl)-D-glucosamine => UDP-N-acetylmuramate. UDP-N-acetylmuramate + NAD+ <=> UDP-N-acetyl-3-(1-carboxyvinyl)-D-glucosamine + NADH + H+ (R03191, EC 1.3.1.98). Catalysed by UDP-N-acetylmuramate dehydrogenase: murB (N2599_05340). Alternatively: UDP-N-acetylmuramate + NADP+ <=> UDP-N-acetyl-3-(1-carboxyvinyl)-D-glucosamine + NADPH + H+ (R03192, EC 1.3.1.98). Catalysed by UDP-N-acetylmuramate dehydrogenase: murB.

dTDP-L-Rha biosynthesis, Glc-1P => dTDP-L-Rha (module M00793, complete in this genome)
1) D-Glucose 1-phosphate => dTDP-glucose. dTTP + D-Glucose 1-phosphate <=> Diphosphate + dTDP-glucose (R02328, EC 2.7.7.24). Catalysed by glucose-1-phosphate thymidylyltransferase: rfbA (N2599_09480).
2) dTDP-glucose => dTDP-4-oxo-6-deoxy-D-glucose. dTDP-glucose <=> dTDP-4-oxo-6-deoxy-D-glucose + H2O (R06513, EC 4.2.1.46). Catalysed by dTDP-glucose 4,6-dehydratase: rfbB (N2599_09470).
3) dTDP-4-oxo-6-deoxy-D-glucose <=> dTDP-4-dehydro-beta-L-rhamnose (R06514, EC 5.1.3.13). Catalysed by dTDP-4-dehydrorhamnose 3,5-epimerase: rfbC (N2599_09465), rfbC (N2599_25275).
4) dTDP-4-dehydro-beta-L-rhamnose => dTDP-L-rhamnose. dTDP-L-rhamnose + NADP+ <=> dTDP-4-dehydro-beta-L-rhamnose + NADPH + H+ (R02777, EC 1.1.1.133). Catalysed by dTDP-4-dehydrorhamnose reductase: rfbD (N2599_09475).

UDP-Glc biosynthesis, Glc => UDP-Glc (module M00549, complete in this genome)
1) alpha-D-Glucose => alpha-D-Glucose 6-phosphate. ATP + alpha-D-Glucose <=> ADP + alpha-D-Glucose 6-phosphate (R01786, EC 2.7.1.2). Catalysed by glucokinase: N2599_19215; glucokinase: N2599_31350.
2) alpha-D-Glucose 6-phosphate => D-Glucose 1-phosphate. D-Glucose 1-phosphate <=> alpha-D-Glucose 6-phosphate (R00959, EC 5.4.2.2). Catalysed by phosphoglucomutase: N2599_14985.
3) D-Glucose 1-phosphate => UDP-glucose. UTP + D-Glucose 1-phosphate <=> Diphosphate + UDP-glucose (R00289, EC 2.7.7.9). Catalysed by UTP--glucose-1-phosphate uridylyltransferase: galU (N2599_14770).

UDP-Xyl/L-Ara biosynthesis, UDP-Glc => UDP-Xyl => UDP-L-Ala (module M00997, complete in this genome)
1) UDP-glucose => UDP-glucuronate. UDP-glucose + H2O + 2 NAD+ <=> UDP-glucuronate + 2 NADH + 2 H+ (R00286, EC 1.1.1.22). Catalysed by UDPglucose 6-dehydrogenase: N2599_13100, N2599_25735.
2) UDP-glucuronate => UDP-D-xylose. UDP-glucuronate <=> UDP-D-xylose + CO2 (R01384, EC 4.1.1.35). Catalysed by UDP-glucuronate decarboxylase: N2599_09620, N2599_25720.
3) UDP-D-xylose <=> UDP-L-arabinose. UDP-L-arabinose <=> UDP-D-xylose (R01473, EC 5.1.3.5). Catalysed by UDP-arabinose 4-epimerase: galE (N2599_09615), galE (N2599_25725).

GDP-Man biosynthesis, Fru-6P => GDP-Man (module M01000, complete in this genome)
1) D-Fructose 6-phosphate <=> D-Mannose 6-phosphate. D-Mannose 6-phosphate <=> D-Fructose 6-phosphate (R00772, EC 5.3.1.8). Catalysed by mannose-6-phosphate isomerase: N2599_29740.
2) D-Mannose 6-phosphate <=> D-Mannose 1-phosphate (R01818, EC 5.4.2.8). Catalysed by phosphomannomutase: N2599_13090, N2599_29750.
3) D-Mannose 1-phosphate => GDP-mannose. GTP + D-Mannose 1-phosphate <=> Diphosphate + GDP-mannose (R00885, EC 2.7.7.13). Catalysed by mannose-1-phosphate guanylyltransferase: N2599_13095.

GDP-L-Fuc biosynthesis, GDP-Man => GDP-L-Fuc (module M01016, complete in this genome)
1) GDP-mannose => GDP-4-dehydro-6-deoxy-D-mannose. GDP-mannose <=> GDP-4-dehydro-6-deoxy-D-mannose + H2O (R00888, EC 4.2.1.47). Catalysed by GDPmannose 4,6-dehydratase: gmd (N2599_09370).
2) GDP-4-dehydro-6-deoxy-D-mannose => GDP-L-fucose. GDP-L-fucose + NADP+ <=> GDP-4-dehydro-6-deoxy-D-mannose + NADPH + H+ (R05692, EC 1.1.1.271). Catalysed by GDP-L-fucose synthase: N2599_09375.

CMP-KDO biosynthesis, ribulose-5P => CMP-KDO (module M00063, partly present)
1) D-Ribulose 5-phosphate => D-Arabinose 5-phosphate. D-Arabinose 5-phosphate <=> D-Ribulose 5-phosphate (R01530, EC 5.3.1.13). Catalysed by arabinose-5-phosphate isomerase: N2599_14760.
2) D-Arabinose 5-phosphate => 3-Deoxy-D-manno-octulosonate 8-phosphate. 3-Deoxy-D-manno-octulosonate 8-phosphate + Orthophosphate <=> Phosphoenolpyruvate + D-Arabinose 5-phosphate + H2O (R03254, EC 2.5.1.55). Catalysed by 2-dehydro-3-deoxyphosphooctonate aldolase (KDO 8-P synthase): kdsA (N2599_09085).
3) 3-Deoxy-D-manno-octulosonate 8-phosphate => 3-Deoxy-D-manno-octulosonate. Reaction R03350. No gene is listed for this step.
4) 3-Deoxy-D-manno-octulosonate => CMP-3-deoxy-D-manno-octulosonate. CTP + 3-Deoxy-D-manno-octulosonate <=> Diphosphate + CMP-3-deoxy-D-manno-octulosonate (R03351, EC 2.7.7.38). Catalysed by 3-deoxy-manno-octulosonate cytidylyltransferase (CMP-KDO synthetase): N2599_18865.

UDP-MurNAc biosynthesis, anhMurNAc => UDP-MurNAc (module M00996, partly present)
1) 1,6-Anhydro-N-acetyl-beta-muramate => N-Acetylmuramic acid 6-phosphate. ATP + 1,6-Anhydro-N-acetyl-beta-muramate + H2O <=> ADP + N-Acetylmuramic acid 6-phosphate (R12755, EC 2.7.1.170). Catalysed by anhydro-N-acetylmuramic acid kinase: N2599_07915.
2) N-Acetylmuramic acid 6-phosphate => N-Acetylmuramate. Reaction R11785. No gene is listed for this step.
3) N-Acetylmuramate => N-Acetylmuramic acid alpha-1-phosphate. N-Acetylmuramate + ATP <=> N-Acetylmuramic acid alpha-1-phosphate + ADP (R11024, EC 2.7.1.221). Catalysed by N-acetylmuramate 1-kinase: tsaE (N2599_18195).
4) N-Acetylmuramic acid alpha-1-phosphate => UDP-N-acetylmuramate. N-Acetylmuramic acid alpha-1-phosphate + UTP <=> UDP-N-acetylmuramate + Diphosphate (R11025, EC 2.7.7.99). Catalysed by N-acetyl-alpha-D-muramate 1-phosphate uridylyltransferase: N2599_18190.

Further reactions
* D-Glucose 1-phosphate => CDP-glucose. CTP + D-Glucose 1-phosphate <=> Diphosphate + CDP-glucose (R00956, EC 2.7.7.33). Catalysed by glucose-1-phosphate cytidylyltransferase: rfbF (N2599_25190).
* UDP-N-acetyl-alpha-D-glucosamine => UDP-N-acetyl-2-amino-2-deoxy-D-glucuronate. UDP-N-acetyl-alpha-D-glucosamine + 2 NAD+ + H2O <=> UDP-N-acetyl-2-amino-2-deoxy-D-glucuronate + 2 NADH + 2 H+ (R00421, EC 1.1.1.136). Catalysed by UDP-N-acetyl-D-glucosamine dehydrogenase: N2599_23130.
* UDP-N-acetyl-2-amino-2-deoxy-D-glucuronate => UDP-2-acetamido-2-deoxy-alpha-D-ribo-hex-3-uluronate. UDP-N-acetyl-2-amino-2-deoxy-D-glucuronate + NAD+ <=> UDP-2-acetamido-2-deoxy-alpha-D-ribo-hex-3-uluronate + NADH + H+ (R10140, EC 1.1.1.335). Catalysed by UDP-N-acetyl-2-amino-2-deoxyglucuronate dehydrogenase: N2599_13345.
* dTDP-4-oxo-6-deoxy-D-glucose => dTDP-4-amino-4,6-dideoxy-D-glucose. dTDP-4-amino-4,6-dideoxy-D-glucose + 2-Oxoglutarate <=> dTDP-4-oxo-6-deoxy-D-glucose + L-Glutamate (R02773, EC 2.6.1.33). Catalysed by dTDP-4-amino-4,6-dideoxy-D-glucose transaminase: N2599_09455.
* UDP-glucuronate <=> UDP-D-galacturonate (R01385, EC 5.1.3.6). Catalysed by UDP-glucuronate 4-epimerase: N2599_13105.
* UDP-N-acetyl-alpha-D-glucosamine <=> UDP-N-acetyl-D-mannosamine (R00420, EC 5.1.3.14). Catalysed by UDP-N-acetylglucosamine 2-epimerase (non-hydrolysing): wecB (N2599_23465).
* UDP-glucose <=> UDP-alpha-D-galactose (R00291, EC 5.1.3.2). Catalysed by UDP-glucose 4-epimerase: galE (N2599_01010), galE (N2599_17615).
* D-Glucose 1-phosphate => ADP-glucose. ATP + D-Glucose 1-phosphate <=> Diphosphate + ADP-glucose (R00948, EC 2.7.7.27). Catalysed by glucose-1-phosphate adenylyltransferase: glgC (N2599_14975).
* GDP-mannose => GDP-D-mannuronate. GDP-mannose + H2O + 2 NAD+ <=> GDP-D-mannuronate + 2 NADH + 2 H+ (R00880, EC 1.1.1.132). Catalysed by GDP-mannose 6-dehydrogenase: N2599_29805.
* alpha-D-Glucose 6-phosphate <=> D-Fructose 6-phosphate (R13199, EC 5.3.1.9). Catalysed by glucose-6-phosphate isomerase: pgi (N2599_00545).
* UDP-glucose => UDP-6-sulfoquinovose. UDP-glucose + Sulfite <=> UDP-6-sulfoquinovose + H2O (R05775, EC 3.13.1.1). Catalysed by UDP-sulfoquinovose synthase: N2599_14320.
* N-Acetyl-D-glucosamine => N-Acetyl-alpha-D-glucosamine 1-phosphate. N-Acetyl-D-glucosamine + ATP <=> N-Acetyl-alpha-D-glucosamine 1-phosphate + ADP (R08968, EC 2.7.1.162, 2.7.1.-). Catalysed by N-acetylmuramate 1-kinase: tsaE.
* D-Fructose => D-Fructose 6-phosphate. ATP + D-Fructose <=> ADP + D-Fructose 6-phosphate (R00760, EC 2.7.1.4). Catalysed by fructokinase: N2599_00530.

Modules complete in this genome
* UDP-Glc biosynthesis, Glc => UDP-Glc (M00549)
* dTDP-L-Rha biosynthesis, Glc-1P => dTDP-L-Rha (M00793)
* UDP-GlcNAc biosynthesis, prokaryotes, Fru-6P => UDP-GlcNAc (M00909)
* UDP-MurNAc biosynthesis, Fru-6P => UDP-MurNAc (M00995)
* GDP-L-Fuc biosynthesis, GDP-Man => GDP-L-Fuc (M01016)
* UDP-Xyl/L-Ara biosynthesis, UDP-Glc => UDP-Xyl => UDP-L-Ala (M00997)
* UDP-GlcA/GalA biosynthesis, UDP-Glc => UDP-GlcA => UDP-GalA (M00999)
* GDP-Man biosynthesis, Fru-6P => GDP-Man (M01000)
